Streptomycin biosynthesis in an organism or community that the file does not name
Subsystem of 2014_06_18_model (marichards/methanococcus), a genome-scale metabolic model of an organism or community that the file does not name. It holds 4 reactions and 2 genes.
The model file names no subsystems; reactions are grouped by the subsystem or pathway that their identifiers have in BiGG, VMH, KEGG or MetaCyc, so a group may be only a fragment of its pathway.

reaction | equation | compartment | EC | gene rule | PMID
rxn01675_c0: dTTP:alpha-D-glucose-1-phosphate thymidylyltransferase | TTP + Glucose-1-phosphate -> PPi + dTDPglucose | cytosol | 2.7.7.24 | mmp1076 | -
rxn01997_c0: dTDPglucose 4,6-hydro-lyase | dTDPglucose -> H2O + dTDP-4-oxo-6-deoxy-D-glucose | cytosol | 4.2.1.46 | mmp1090 | -
rxn02000_c0: dTDP-4-dehydro-6-deoxy-D-glucose 3,5-epimerase | dTDP-4-oxo-6-deoxy-D-glucose -> dTDP-4-oxo-L-rhamnose | cytosol | 5.1.3.13 | - | -
rxn02003_c0: dTDP-6-deoxy-L-mannose:NADP+ 4-oxidoreductase | H + NADPH + dTDP-4-oxo-L-rhamnose -> NADP + dTDP-rhamnose | cytosol | 1.1.1.133 | - | -

Genes: mmp1076, mmp1090